Transport reactions in Homo sapiens (part 18 of 19)
Subsystem of blankName (kaist-sbml/BtaSBML2964), a genome-scale metabolic model of Homo sapiens. It holds 4054 reactions and 571 genes.

3701. MAR06259
   prostaglandin A1 [cytosol] <-> prostaglandin A1 [extracellular]
   Genes: SLC22A10 [LOC522784]
   Evidence: PMID 12883891, 12856180, 11023036, 1554704, 18021224, 4553030, 793184, 8725559, 8781017, 12739169

3702. MAR06261
   prostaglandin B1 [cytosol] <-> prostaglandin B1 [extracellular]
   Genes: SLC22A10 [LOC522784]
   Evidence: PMID 12883891, 12856180, 11023036, 1554704, 18021224, 4553030, 793184, 8725559, 8781017, 12739169

3703. MAR06262
   prostaglandin B2 [cytosol] <-> prostaglandin B2 [extracellular]
   Genes: SLC22A10 [LOC522784]
   Evidence: PMID 12883891, 12856180, 11023036, 1554704, 18021224, 4553030, 793184, 8725559, 8781017, 12739169

3704. MAR06263
   prostaglandin C1 [cytosol] <-> prostaglandin C1 [extracellular]
   Genes: SLC22A10 [LOC522784]
   Evidence: PMID 12883891, 12856180, 11023036, 1554704, 18021224, 4553030, 793184, 8725559, 8781017, 12739169

3705. MAR06264
   prostaglandin C2 [cytosol] <-> prostaglandin C2 [extracellular]
   Genes: SLC22A10 [LOC522784]
   Evidence: PMID 12883891, 12856180, 11023036, 1554704, 18021224, 4553030, 793184, 8725559, 8781017, 12739169

3706. MAR06265
   prostaglandin D1 [cytosol] <-> prostaglandin D1 [extracellular]
   Genes: SLC22A10 [LOC522784]
   Evidence: PMID 12883891, 12856180, 11023036, 1554704, 18021224, 4553030, 793184, 8725559, 8781017, 12739169

3707. MAR06267
   prostaglandin D3 [cytosol] <-> prostaglandin D3 [extracellular]
   Genes: SLC22A10 [LOC522784]
   Evidence: PMID 12883891, 12856180, 11023036, 1554704, 18021224, 4553030, 793184, 8725559, 8781017, 12739169

3708. MAR06354
   deoxyinosine [extracellular] + Na+ [extracellular] -> deoxyinosine [cytosol] + Na+ [cytosol]
   Genes: SLC28A3 or SLC28A2
   Evidence: PMID 12856181, 10772724

3709. MAR06369
   deoxyinosine [cytosol] -> deoxyinosine [extracellular]
   Genes: SLC29A2 or SLC29A1
   Evidence: PMID 12838422, 12006583, 14747464, 16595656, 17187757, 17279066, 7479738

3710. MAR06365
   deoxyinosine [extracellular] + 2 Na+ [extracellular] -> deoxyinosine [cytosol] + 2 Na+ [cytosol]
   Genes: SLC28A3
   Evidence: PMID 12856181

3711. MAR06363
   deoxyadenosine [extracellular] + 2 Na+ [extracellular] -> deoxyadenosine [cytosol] + 2 Na+ [cytosol]
   Genes: SLC28A3
   Evidence: PMID 12856181

3712. MAR06367
   deoxyadenosine [cytosol] <-> deoxyadenosine [extracellular]
   Genes: SLC29A2 or SLC29A1
   Evidence: PMID 12838422, 12006583, 14747464, 16595656, 17187757, 17279066, 7479738

3713. MAR06364
   deoxycytidine [extracellular] + 2 Na+ [extracellular] -> deoxycytidine [cytosol] + 2 Na+ [cytosol]
   Genes: SLC28A3
   Evidence: PMID 12856181

3714. MAR06368
   deoxycytidine [cytosol] <-> deoxycytidine [extracellular]
   Genes: SLC29A2 or SLC29A1
   Evidence: PMID 12838422, 12006583, 14747464, 16595656, 17187757, 17279066, 7479738

3715. MAR08475
   deoxycytidine [cytosol] <-> deoxycytidine [mitochondria]
   Genes: SLC29A2 or SLC29A1
   Evidence: PMID 12838422, 12006583, 14747464, 16595656, 17187757, 17279066, 7479738

3716. MAR08476
   deoxycytidine [cytosol] <-> deoxycytidine [nucleus]
   Genes: SLC29A2 or SLC29A1
   Evidence: PMID 12838422, 12006583, 14747464, 16595656, 17187757, 17279066, 7479738

3717. MAR06392
   ATP [cytosol] + H2O [cytosol] + sulfotaurolithocholate [cytosol] -> ADP [cytosol] + H+ [cytosol] + Pi [cytosol] + sulfotaurolithocholate [extracellular]
   Genes: ABCC1
   Evidence: PMID 17404808

3718. MAR09621
   Na+ [extracellular] + sulfotaurolithocholate [extracellular] -> Na+ [cytosol] + sulfotaurolithocholate [cytosol]
   Genes: SLC10A6

3719. MAR06991
   nitrite [cytosol] <-> nitrite [extracellular]

3720. Nitrite Dioxide Transport, Assumed Diffusion
   H+ [extracellular] + nitrite [extracellular] <-> H+ [cytosol] + nitrite [cytosol]

3721. MAR07633
   2 ATP [cytosol] + 2 H2O [cytosol] + 3 histamine [cytosol] -> 2 ADP [cytosol] + 2 H+ [cytosol] + 3 histamine [extracellular] + 2 Pi [cytosol]
   Genes: SLC18A1 or SLC18A2

3722. MAR07639
   D-aspartate [extracellular] + H+ [extracellular] + K+ [cytosol] + 3 Na+ [extracellular] -> D-aspartate [cytosol] + H+ [cytosol] + K+ [extracellular] + 3 Na+ [cytosol]
   Genes: SLC1A2 or SLC1A6 or SLC1A3 or SLC1A7 or SLC1A1

3723. MAR07640
   D-aspartate [cytosol] <-> D-aspartate [peroxisome]

3724. D-Aspartate Transport, Extracellular
   D-aspartate [cytosol] <-> D-aspartate [extracellular]
   Note: D-aspartate may exit by diffusion or require specific transporters.

3725. MAR07666
   biotin [extracellular] + H+ [extracellular] -> biotin [cytosol] + H+ [cytosol]
   Genes: SLC16A1

3726. MAR07665
   biotin [cytosol] <-> biotin [nucleus]

3727. Biotin Reversible Transport via Proton Symport, Mitochondria, EC 3.5.1.12
   biotin [cytosol] + H+ [cytosol] <-> H+ [mitochondria] + biotin [mitochondria]
   Genes: SLC16A1
   Evidence: PMID 12949353, 15121743, 16011464

3728. Release of Biotin Across the Basolatral Membrane
   biotin [cytosol] -> biotin [extracellular]
   Evidence: PMID 1953660, 21749321
   Note: https://doi.org/10.1258/000456306775141713 chapter 16, page 339-340

3729. MAR07667
   ATP [cytosol] + biotin [extracellular] + H2O [cytosol] + 2 Na+ [extracellular] -> ADP [cytosol] + biotin [cytosol] + H+ [cytosol] + 2 Na+ [cytosol] + Pi [cytosol]
   Genes: SLC5A6

3730. MAR09609
   biotin [extracellular] + 2 Na+ [extracellular] -> biotin [cytosol] + 2 Na+ [cytosol]
   Genes: SLC5A6

3731. Biotin Transport via Sodium Symport
   ATP [cytosol] + biotin [extracellular] + H2O [cytosol] + Na+ [extracellular] -> ADP [cytosol] + biotin [cytosol] + H+ [cytosol] + Na+ [cytosol] + Pi [cytosol]
   Genes: SLC5A6
   Evidence: PMID 10329687, 10334869, 12646417, 15561972, 9516450

3732. Biotin Uptake (Antiport)
   biotin [extracellular] + H+ [cytosol] -> biotin [cytosol] + H+ [extracellular]
   Genes: SLC19A3
   Evidence: PMID 14770311, 15623830

3733. MAR08015
   vitamin D3 [cytosol] -> vitamin D3 [extracellular]

3734. MAR08364
   acetone [extracellular] + H+ [extracellular] -> acetone [cytosol] + H+ [cytosol]
   Genes: SLC16A1 or SLC16A3 or SLC16A7

3735. MAR08365
   acetone [cytosol] + H+ [inner mitochondria] -> acetone [mitochondria] + H+ [mitochondria]
   Genes: SLC16A1

3736. Free Diffusion
   acetone [mitochondria] -> acetone [extracellular]
   Evidence: PMID 4358819

3737. MAR08922
   2 ATP [cytosol] + 2 H2O [cytosol] + 3 L-metanephrine [cytosol] -> 2 ADP [cytosol] + 2 H+ [cytosol] + 3 L-metanephrine [extracellular] + 2 Pi [cytosol]

3738. Transport of Metanephrine
   L-metanephrine [extracellular] <-> L-metanephrine [cytosol]
   Evidence: PMID 24870542

3739. Metanephrine Secretion via Secretory Vesicle (ATP Driven), EC 1.1.1.37
   ATP [cytosol] + H2O [cytosol] + L-metanephrine [cytosol] -> ADP [cytosol] + H+ [cytosol] + L-metanephrine [extracellular] + Pi [cytosol]

3740. MAR08923
   ATP [cytosol] + H2O [cytosol] + phylloquinone [extracellular] -> ADP [cytosol] + H+ [cytosol] + phylloquinone [cytosol] + Pi [cytosol]

3741. Transport of Vitamin K into Lymph
   phylloquinone [cytosol] -> phylloquinone [extracellular]
   Evidence: PMID 18841274

3742. MAR08929
   D-proline [extracellular] + H+ [extracellular] -> D-proline [cytosol] + H+ [cytosol]
   Genes: SLC36A1

3743. MAR08928
   D-proline [cytosol] + H+ [cytosol] <-> D-proline [lysosome] + H+ [lysosome]
   Genes: SLC36A1

3744. D-Proline Transport, Extracellular
   D-proline [cytosol] <-> D-proline [extracellular]
   Note: added during gap-filling. Diffusion into the blood is assumed.

3745. MAR09178
   etiocholanolone [cytosol] <-> etiocholanolone [extracellular]

3746. MAR09180
   D-ornithine [cytosol] <-> D-ornithine [extracellular]

3747. Transport of Ornithine, Extracellular Space
   D-ornithine [cytosol] + H+ [extracellular] <-> D-ornithine [extracellular] + H+ [cytosol]
   Evidence: PMID 12807890

3748. MAR09195
   creatinine [cytosol] <-> creatinine [extracellular]
   Genes: SLC22A2

3749. MAR09619
   creatinine [extracellular] + H+ [extracellular] -> creatinine [cytosol] + H+ [cytosol]
   Genes: SLC47A1 or SLC47A2

3750. MAR02116
   vitamin D3 [cytosol] + H+ [inner mitochondria] -> H+ [mitochondria] + vitamin D3 [mitochondria]
   Genes: FOSL1

3751. Vitamin D3 Transport from Mitochondria
   vitamin D3 [mitochondria] -> vitamin D3 [cytosol]

3752. Vitamin D3 Transport in Mitochondria
   vitamin D3 [cytosol] -> vitamin D3 [mitochondria]

3753. MAR02127
   calcitriol [cytosol] <-> calcitriol [mitochondria]

3754. calcitriol,adrenodoxin:oxygen oxidoreductase (24-hydroxylating), EC 1.14.13.126
   calcitriol + H+ + NADPH + O2 -> calcitetrol + H2O + NADP+  (mitochondria)
   Genes: CYP24A1

3755. MAR04743
   5-aminolevulinate [cytosol] <-> 5-aminolevulinate [mitochondria]

3756. MAR06332
   ATP [mitochondria] + dADP [cytosol] -> ATP [cytosol] + dADP [mitochondria]
   Genes: SLC25A19
   Evidence: PMID 14598172

3757. MAR07804
   dADP [mitochondria] + dCDP [cytosol] <-> dADP [cytosol] + dCDP [mitochondria]
   Genes: SLC25A19

3758. MAR06335
   ADP [mitochondria] + dADP [cytosol] -> ADP [cytosol] + dADP [mitochondria]
   Genes: SLC25A19
   Evidence: PMID 14598172

3759. MAR07806
   dADP [mitochondria] + dGDP [cytosol] <-> dADP [cytosol] + dGDP [mitochondria]
   Genes: SLC25A19

3760. MAR07812
   dADP [cytosol] + dUDP [mitochondria] <-> dADP [mitochondria] + dUDP [cytosol]
   Genes: SLC25A19

3761. MAR07820
   dADP [cytosol] + dTDP [mitochondria] <-> dADP [mitochondria] + dTDP [cytosol]
   Genes: SLC25A19

3762. MAR07831
   dADP [mitochondria] + dUTP [cytosol] -> dADP [cytosol] + dUTP [mitochondria]
   Genes: SLC25A19

3763. MAR07838
   dADP [mitochondria] + dTTP [cytosol] -> dADP [cytosol] + dTTP [mitochondria]
   Genes: SLC25A19

3764. MAR07844
   dADP [mitochondria] + dCTP [cytosol] -> dADP [cytosol] + dCTP [mitochondria]
   Genes: SLC25A19

3765. MAR07847
   dADP [mitochondria] + dGTP [cytosol] -> dADP [cytosol] + dGTP [mitochondria]
   Genes: SLC25A19

3766. MAR07854
   dADP [mitochondria] + dATP [cytosol] -> dADP [cytosol] + dATP [mitochondria]
   Genes: SLC25A19

3767. MAR07808
   dTDP [cytosol] + dUDP [mitochondria] <-> dTDP [mitochondria] + dUDP [cytosol]
   Genes: SLC25A19

3768. MAR07818
   dGDP [cytosol] + dTDP [mitochondria] <-> dGDP [mitochondria] + dTDP [cytosol]
   Genes: SLC25A19

3769. MAR07810
   dGDP [cytosol] + dUDP [mitochondria] <-> dGDP [mitochondria] + dUDP [cytosol]
   Genes: SLC25A19

3770. MAR07824
   dCDP [mitochondria] + dGDP [cytosol] <-> dCDP [cytosol] + dGDP [mitochondria]
   Genes: SLC25A19

3771. MAR07814
   dCDP [cytosol] + dUDP [mitochondria] <-> dCDP [mitochondria] + dUDP [cytosol]
   Genes: SLC25A19

3772. MAR07822
   dCDP [cytosol] + dTDP [mitochondria] <-> dCDP [mitochondria] + dTDP [cytosol]
   Genes: SLC25A19

3773. MAR07830
   dATP [cytosol] + dCDP [mitochondria] -> dATP [mitochondria] + dCDP [cytosol]
   Genes: SLC25A19

3774. MAR07825
   ADP [mitochondria] + dCDP [cytosol] -> ADP [cytosol] + dCDP [mitochondria]
   Genes: SLC25A19

3775. MAR07832
   dCDP [mitochondria] + dUTP [cytosol] -> dCDP [cytosol] + dUTP [mitochondria]
   Genes: SLC25A19

3776. MAR07826
   ATP [mitochondria] + dCDP [cytosol] -> ATP [cytosol] + dCDP [mitochondria]
   Genes: SLC25A19

3777. MAR07840
   dCDP [mitochondria] + dTTP [cytosol] -> dCDP [cytosol] + dTTP [mitochondria]
   Genes: SLC25A19

3778. MAR07841
   dCDP [mitochondria] + dCTP [cytosol] -> dCDP [cytosol] + dCTP [mitochondria]
   Genes: SLC25A19

3779. MAR07852
   dCDP [mitochondria] + dGTP [cytosol] -> dCDP [cytosol] + dGTP [mitochondria]
   Genes: SLC25A19

3780. MAR07815
   ATP [mitochondria] + dTDP [cytosol] -> ATP [cytosol] + dTDP [mitochondria]
   Genes: SLC25A19

3781. MAR07827
   dTDP [mitochondria] + dUTP [cytosol] -> dTDP [cytosol] + dUTP [mitochondria]
   Genes: SLC25A19

3782. MAR07816
   ADP [mitochondria] + dTDP [cytosol] -> ADP [cytosol] + dTDP [mitochondria]
   Genes: SLC25A19

3783. MAR07836
   dTDP [mitochondria] + dTTP [cytosol] -> dTDP [cytosol] + dTTP [mitochondria]
   Genes: SLC25A19

3784. MAR07856
   dTDP [cytosol] <-> dTDP [nucleus]

3785. MAR07848
   dATP [cytosol] + dTDP [mitochondria] -> dATP [mitochondria] + dTDP [cytosol]
   Genes: SLC25A19

3786. MAR07850
   dGTP [cytosol] + dTDP [mitochondria] -> dGTP [mitochondria] + dTDP [cytosol]
   Genes: SLC25A19

3787. MAR06334
   ATP [mitochondria] + dUDP [cytosol] -> ATP [cytosol] + dUDP [mitochondria]
   Genes: SLC25A19
   Evidence: PMID 14598172

3788. MAR07828
   dUDP [mitochondria] + dUTP [cytosol] -> dUDP [cytosol] + dUTP [mitochondria]
   Genes: SLC25A19

3789. MAR06337
   ADP [mitochondria] + dUDP [cytosol] -> ADP [cytosol] + dUDP [mitochondria]
   Genes: SLC25A19
   Evidence: PMID 14598172

3790. MAR07835
   dTTP [cytosol] + dUDP [mitochondria] -> dTTP [mitochondria] + dUDP [cytosol]
   Genes: SLC25A19

3791. MAR07858
   dUDP [cytosol] <-> dUDP [nucleus]

3792. MAR07839
   dATP [cytosol] + dUDP [mitochondria] -> dATP [mitochondria] + dUDP [cytosol]
   Genes: SLC25A19

3793. MAR07842
   dCTP [cytosol] + dUDP [mitochondria] -> dCTP [mitochondria] + dUDP [cytosol]
   Genes: SLC25A19

3794. MAR07849
   dGTP [cytosol] + dUDP [mitochondria] -> dGTP [mitochondria] + dUDP [cytosol]
   Genes: SLC25A19

3795. MAR07829
   dGDP [mitochondria] + dUTP [cytosol] -> dGDP [cytosol] + dUTP [mitochondria]
   Genes: SLC25A19

3796. MAR06333
   ATP [mitochondria] + dGDP [cytosol] -> ATP [cytosol] + dGDP [mitochondria]
   Genes: SLC25A19
   Evidence: PMID 14598172

3797. MAR07837
   dGDP [mitochondria] + dTTP [cytosol] -> dGDP [cytosol] + dTTP [mitochondria]
   Genes: SLC25A19

3798. MAR06336
   ADP [mitochondria] + dGDP [cytosol] -> ADP [cytosol] + dGDP [mitochondria]
   Genes: SLC25A19
   Evidence: PMID 14598172

3799. MAR07843
   dCTP [cytosol] + dGDP [mitochondria] -> dCTP [mitochondria] + dGDP [cytosol]
   Genes: SLC25A19

3800. MAR07851
   dGDP [mitochondria] + dGTP [cytosol] -> dGDP [cytosol] + dGTP [mitochondria]
   Genes: SLC25A19

3801. MAR07853
   dATP [cytosol] + dGDP [mitochondria] -> dATP [mitochondria] + dGDP [cytosol]
   Genes: SLC25A19

3802. MAR01104
   leukotriene B4 [cytosol] <-> leukotriene B4 [peroxisome]

3803. MAR09179
   D-ornithine [cytosol] <-> D-ornithine [peroxisome]

3804. Transport of Ornithine, Peroxisomal
   D-ornithine [peroxisome] + H+ [cytosol] <-> D-ornithine [cytosol] + H+ [peroxisome]
   Evidence: PMID 12807890

3805. MAR01094
   leukotriene A4 [cytosol] <-> leukotriene A4 [nucleus]

3806. MAR05424
   N-acetylneuraminate [cytosol] <-> N-acetylneuraminate [nucleus]

3807. MAR08828
   PI pool [cytosol] <-> PI pool [nucleus]

3808. MAR08894
   GMP [cytosol] <-> GMP [nucleus]

3809. MAR07196
   H+ [cytosol] + N-acetylneuraminate [cytosol] <-> H+ [lysosome] + N-acetylneuraminate [lysosome]
   Genes: SLC17A5

3810. MAR07727
   GMP [cytosol] <-> GMP [lysosome]

3811. MAR06577
   PI pool [cytosol] <-> PI pool [Golgi apparatus]

3812. MAR07331
   GMP [cytosol] <-> GMP [Golgi apparatus]

3813. MAR07733
   GDP-L-fucose [cytosol] + GMP [Golgi apparatus] <-> GDP-L-fucose [Golgi apparatus] + GMP [cytosol]
   Genes: SLC35C1

3814. MAR01672
   7alpha-hydroxycholest-4-en-3-one [cytosol] <-> 7alpha-hydroxycholest-4-en-3-one [endoplasmic reticulum]
   Evidence: PMID 12543708

3815. Active Transport
   7alpha-hydroxycholest-4-en-3-one [endoplasmic reticulum] + ATP [endoplasmic reticulum] + H2O [endoplasmic reticulum] -> 7alpha-hydroxycholest-4-en-3-one [cytosol] + ADP [endoplasmic reticulum] + H+ [endoplasmic reticulum] + Pi [endoplasmic reticulum]
   Evidence: PMID 12543708

3816. Transport of 7Alpha-Hydroxycholest-4-En-3-One, Active Transport
   7alpha-hydroxycholest-4-en-3-one [cytosol] + ATP [cytosol] + H2O [cytosol] -> ADP [cytosol] + H+ [cytosol] + Pi [cytosol] + 7alpha-hydroxycholest-4-en-3-one [extracellular]
   Genes: ABCC11 or ABCC3 or ABCB11
   Evidence: PMID 19498215

3817. Transport of 7Alpha-Hydroxycholest-4-En-3-One, Sodium Symport
   7alpha-hydroxycholest-4-en-3-one [cytosol] + Na+ [cytosol] <-> Na+ [extracellular] + 7alpha-hydroxycholest-4-en-3-one [extracellular]
   Genes: SLC10A1
   Evidence: PMID 19498215

3818. MAR05203
   apoB100 [cytosol] -> apoB100 [endoplasmic reticulum]
   Evidence: PMID 12006608

3819. MAR05207
   apoC1 [cytosol] -> apoC1 [endoplasmic reticulum]
   Evidence: PMID 12006608

3820. MAR05209
   apoC2 [cytosol] -> apoC2 [endoplasmic reticulum]
   Evidence: PMID 12006608

3821. MAR05210
   apoC3 [cytosol] -> apoC3 [endoplasmic reticulum]
   Evidence: PMID 12006608

3822. MAR05211
   apoE [cytosol] -> apoE [endoplasmic reticulum]
   Evidence: PMID 12006608

3823. MAR08553
   LTD4 [cytosol] <-> LTD4 [endoplasmic reticulum]

3824. MAR08914
   leukotriene A4 [cytosol] <-> leukotriene A4 [endoplasmic reticulum]

3825. MAR08915
   leukotriene B4 [cytosol] <-> leukotriene B4 [endoplasmic reticulum]

3826. MAR09177
   etiocholanolone [cytosol] <-> etiocholanolone [endoplasmic reticulum]

3827. Transport of 3Alpha-Hydroxy-5Beta-Androstan-17-One, Endoplasmatic Reticulum
   ATP [cytosol] + etiocholanolone [endoplasmic reticulum] + H2O [cytosol] -> ADP [cytosol] + etiocholanolone [cytosol] + H+ [cytosol] + Pi [cytosol]
   Evidence: PMID 15290871

3828. Transport of 3Alpha-Hydroxy-5Beta-Androstan-17-One, Extracellular
   ATP [cytosol] + etiocholanolone [cytosol] + H2O [cytosol] -> ADP [cytosol] + etiocholanolone [extracellular] + H+ [cytosol] + Pi [cytosol]
   Genes: ABCB1
   Evidence: PMID 15290871

3829. Histamine Secretion via Secretory Vesicle (ATP Driven), EC 2.7.1.1
   ATP [cytosol] + H2O [cytosol] + histamine [cytosol] -> ADP [cytosol] + H+ [cytosol] + histamine [extracellular] + Pi [cytosol]
   Genes: SLC18A1 or SLC18A2
   Evidence: PMID 12827358, 15383652

3830. Transport of Pristanoyl Coenzyme A, Peroxisomal
   Pristanoyl Coenzyme A [peroxisome] <-> Pristanoyl Coenzyme A [cytosol]

3831. Transport of Pristanoylcoa from Cytosol to Peroxisomes.
   ATP [cytosol] + H2O [cytosol] + Pristanoyl Coenzyme A [cytosol] -> ADP [cytosol] + H+ [cytosol] + Pi [cytosol] + Pristanoyl Coenzyme A [peroxisome]
   Genes: ABCD3
   Evidence: PMID 11356164

3832. Phosphatidylserine Scramblase
   PS-LD pool [cytosol] <-> PS-LD pool [Golgi apparatus]
   Evidence: PMID 10856717

3833. Phosphatidylserine Flippase
   ATP [cytosol] + H2O [cytosol] + PS-LD pool [extracellular] -> ADP [cytosol] + H+ [cytosol] + Pi [cytosol] + PS-LD pool [cytosol]
   Genes: ATP8A1 or ATP10A
   Evidence: PMID 10198212, 10856717, 11353404

3834. Phosphatidylserine Flippase
   ATP [cytosol] + H2O [cytosol] + PS-LD pool [cytosol] -> ADP [cytosol] + H+ [cytosol] + Pi [cytosol] + PS-LD pool [mitochondria]
   Genes: ATP8A1 or ATP10A
   Evidence: PMID 10198212, 10856717, 11353404

3835. Transport of Phosphatidylserine, EC 2.7.8.8
   PS-LD pool [extracellular] <-> PS-LD pool [cytosol]

3836. Phosphatidylserine Transport by ABCa1
   ATP [cytosol] + H2O [cytosol] + PS-LD pool [cytosol] -> ADP [cytosol] + H+ [cytosol] + Pi [cytosol] + PS-LD pool [extracellular]
   Genes: ABCA1

3837. Cholesterol Ester Transporter
   cholesterol-ester pool [extracellular] <-> cholesterol-ester pool [cytosol]
   Evidence: PMID 12840657

3838. Transport of Cholesterol Ester
   cholesterol-ester pool [cytosol] -> cholesterol-ester pool [extracellular]
   Note: https://books.google.se/books/about/Advanced_Nutrition_and_Human_Metabolism.html?id=6CBrPX8oIX8C Sareen S. Gropper, jack L. Smith, James L. Groff (2009) Wadaworth cengage learning, Advanced nutrition and human metabolism, 5th edition, page 142-148

3839. Release of B12 by SIMPle Diffusion
   cobamide-coenzyme [cytosol] -> cobamide-coenzyme [extracellular]
   Note: https://books.google.se/books/about/Advanced_Nutrition_and_Human_Metabolism.html?id=6CBrPX8oIX8C Sareen S. Gropper, Jack L. Smith, James L. Groff (2009) Advanced nutrition and human metabolism, Wadsworth cengage learning, 5th edition, page 359-360.

3840. Transport of Adenosylcobalamin into the Intestine
   cobamide-coenzyme [extracellular] -> cobamide-coenzyme [cytosol]
   Genes: CUBN and (CBLIF or AMN)
   Evidence: PMID 19832808
   Note: Janos Zempleni, Robert B. Rucker, Donald B. McCormick, John W. Suttie (2007) Handbook of vitamins, CRC press, chapter 13, page 418-422

3841. Transport of Glycylproline by the Apical Pept1 Amino Acid Transporters
   H+ [extracellular] + Glycylproline [extracellular] -> H+ [cytosol] + Glycylproline [cytosol]
   Genes: SLC15A1
   Evidence: PMID 7858848, 14965252, 14977407, 10330047

3842. Transport of Glycylproline
   Glycylproline [cytosol] <-> Glycylproline [extracellular]
   Evidence: PMID 24870542

3843. Transport of Leucylleucine by the Apical Pept1 Amino Acid Transporters
   H+ [extracellular] + Leucylleucine [extracellular] -> H+ [cytosol] + Leucylleucine [cytosol]
   Genes: SLC15A1
   Evidence: PMID 7858848, 14965252, 14977407, 10330047

3844. Transport of Leucylleucine, Reversible
   Leucylleucine [cytosol] <-> Leucylleucine [extracellular]
   Evidence: PMID 24870542

3845. Transport of Prolylglycine by the Apical Pept1 Amino Acid Transporters
   H+ [extracellular] + L-Prolinylglycine [extracellular] -> H+ [cytosol] + L-Prolinylglycine [cytosol]
   Genes: SLC15A1
   Evidence: PMID 7858848, 14965252, 14977407, 10330047

3846. Transport of Prolylglycine
   L-Prolinylglycine [cytosol] <-> L-Prolinylglycine [extracellular]
   Evidence: PMID 24870542

3847. Tanslocation of 1-Alpha, 25-Dihydroxyvitamin D3 to Nucleus
   calcitriol [cytosol] -> calcitriol [nucleus]
   Evidence: PMID 16374421

3848. Vitamin Transport by ABCa4
   ATP [cytosol] + H2O [cytosol] + retinal [extracellular] -> ADP [cytosol] + H+ [cytosol] + Pi [cytosol] + retinal [cytosol]
   Genes: ABCA4

3849. Transport of Retinal
   retinal [cytosol] <-> retinal [extracellular]
   Evidence: PMID 24870542

3850. Transport of 6Z,9Z-Octadecadienoylcarnitine
   (6Z,9Z)-octadecadienoylcarnitine [cytosol] + Na+ [cytosol] -> Na+ [extracellular] + (6Z,9Z)-octadecadienoylcarnitine [extracellular]
   Genes: SLC22A5

3851. Transport of 6Z,9Z-Octadecadienoylcarnitine
   (6Z,9Z)-octadecadienoylcarnitine [extracellular] <-> (6Z,9Z)-octadecadienoylcarnitine [cytosol]

3852. Transport of L-Oleoylcarnitine
   Na+ [cytosol] + octadecenoylcarnitine(5) [cytosol] -> Na+ [extracellular] + octadecenoylcarnitine(5) [extracellular]
   Genes: SLC22A5

3853. Transport of L-Oleoylcarnitine
   octadecenoylcarnitine(5) [extracellular] <-> octadecenoylcarnitine(5) [cytosol]

3854. Transport of O-Octadecanoyl-R-Carnitine
   Na+ [cytosol] + stearoylcarnitine [cytosol] -> Na+ [extracellular] + stearoylcarnitine [extracellular]
   Genes: SLC22A5

3855. Transport of O-Octadecanoyl-R-Carnitine
   stearoylcarnitine [extracellular] <-> stearoylcarnitine [cytosol]

3856. Transport of Palmitoleoyl-Carnitine
   Na+ [cytosol] + palmitoleoyl-carnitine [cytosol] -> Na+ [extracellular] + palmitoleoyl-carnitine [extracellular]
   Genes: SLC22A5

3857. Transport of Palmitoleoyl-Carnitine
   palmitoleoyl-carnitine [extracellular] <-> palmitoleoyl-carnitine [cytosol]

3858. Transport of Tetradecanoyl Carnitine, Sodium Symport, EC 3.1.1.4
   Na+ [cytosol] + tetradecenoylcarnitine(5) [cytosol] <-> Na+ [extracellular] + tetradecenoylcarnitine(5) [extracellular]

3859. Transport of Tetradecanoyl Carnitine
   tetradecenoylcarnitine(5) [extracellular] <-> tetradecenoylcarnitine(5) [cytosol]

3860. Transport of 12-Hydroperoxyeicosa-5, 8, 10, 14-Tetraenoate, by FATP, EC 3.1.1.4
   12(S)-HPETE [cytosol] + ATP [cytosol] + H2O [cytosol] -> 12(S)-HPETE [extracellular] + ADP [cytosol] + H+ [cytosol] + Pi [cytosol]
   Evidence: PMID 9831619, 5555776, 23104810

3861. Transport of 12-Hydroperoxyeicosa-5, 8, 10, 14-Tetraenoate, by Diffusion
   12(S)-HPETE [extracellular] -> 12(S)-HPETE [cytosol]
   Evidence: PMID 17494091, 17164132, 8593700

3862. Transport of 15(S)-HPETE, Active Transport, EC 3.1.1.4
   15(S)-HPETE [cytosol] + ATP [cytosol] + H2O [cytosol] -> ADP [cytosol] + H+ [cytosol] + Pi [cytosol] + 15(S)-HPETE [extracellular]
   Evidence: PMID 23104810

3863. Transport of 15(S)-HPETE, Diffusion
   15(S)-HPETE [extracellular] -> 15(S)-HPETE [cytosol]
   Evidence: PMID 17494091, 17164132, 8593700

3864. Transport of 5-Amino-4-Oxopentanoate, Proton Symport, EC 3.1.1.4
   5-aminolevulinate [cytosol] + 2 H+ [cytosol] <-> 2 H+ [extracellular] + 5-aminolevulinate [extracellular]
   Evidence: PMID 11752223

3865. 5-Aminolevulinate Transport in via Proton Symport
   H+ [extracellular] + 5-aminolevulinate [extracellular] -> 5-aminolevulinate [cytosol] + H+ [cytosol]
   Evidence: PMID 21749716

3866. Transport of 11, 12-EET, FATP
   11,12-EET [cytosol] + ATP [cytosol] + H2O [cytosol] -> ADP [cytosol] + H+ [cytosol] + Pi [cytosol] + 11,12-EET [extracellular]
   Evidence: PMID 23104810

3867. Transport of 11, 12-EET, Diffusion
   11,12-EET [extracellular] -> 11,12-EET [cytosol]
   Evidence: PMID 17494091, 17164132, 8593700

3868. Transport of 14, 15-EET, Active Transport
   14,15-EET [cytosol] + ATP [cytosol] + H2O [cytosol] -> ADP [cytosol] + H+ [cytosol] + Pi [cytosol] + 14,15-EET [extracellular]
   Evidence: PMID 9831619, 5555776, 23104810

3869. Transport of 14, 15-EET, Diffusion
   14,15-EET [extracellular] -> 14,15-EET [cytosol]
   Evidence: PMID 17494091, 17164132, 8593700

3870. Transport of 12S-HHT, FATP
   12(S)-HHT [cytosol] + ATP [cytosol] + H2O [cytosol] -> ADP [cytosol] + H+ [cytosol] + Pi [cytosol] + 12(S)-HHT [extracellular]
   Evidence: PMID 24653705, 9831619, 5555776, 23104810

3871. Transport of 12S-HHT by Diffusion
   12(S)-HHT [extracellular] -> 12(S)-HHT [cytosol]
   Evidence: PMID 17494091, 17164132, 8593700

3872. Transport of 15-Hydroxy- (8Z, 11Z, 13E)-Eicosatrienoate, Active Transport
   15(S)-HETrE [cytosol] + ATP [cytosol] + H2O [cytosol] -> ADP [cytosol] + H+ [cytosol] + Pi [cytosol] + 15(S)-HETrE [extracellular]
   Evidence: PMID 24653705, 9831619, 5555776, 23104810

3873. Transport of 15-Hydroxy- (8Z, 11Z, 13E)-Eicosatrienoate, Active
   ATP [cytosol] + H2O [cytosol] + 15(S)-HETrE [extracellular] -> 15(S)-HETrE [cytosol] + ADP [cytosol] + H+ [cytosol] + Pi [cytosol]
   Genes: SLC27A3 or SLC27A5 or SLC27A2 or SLC27A1 or SLC27A6 or SLC27A4
   Evidence: PMID 16868315, 17901542, 16357361, 17495600

3874. Transport of 15(S)-HEPE, Active Transport
   15(S)-HEPE [cytosol] + ATP [cytosol] + H2O [cytosol] -> ADP [cytosol] + H+ [cytosol] + Pi [cytosol] + 15(S)-HEPE [extracellular]
   Evidence: PMID 24653705, 9831619, 5555776, 23104810

3875. Transport of 15(S)-HEPE, Diffusion
   15(S)-HEPE [extracellular] -> 15(S)-HEPE [cytosol]
   Evidence: PMID 17494091, 17164132, 8593700

3876. Transport of 14, 15-DIHETE, Active Transport
   14,15-DiHETE [cytosol] + ATP [cytosol] + H2O [cytosol] -> ADP [cytosol] + H+ [cytosol] + Pi [cytosol] + 14,15-DiHETE [extracellular]
   Evidence: PMID 24653705, 9831619, 5555776, 23104810

3877. Transport of 14, 15-DIHETE, Diffusion
   14,15-DiHETE [extracellular] -> 14,15-DiHETE [cytosol]
   Evidence: PMID 17494091, 17164132, 8593700

3878. Secretion of P-Cresol Sulfate
   P-Cresol Sulfate [cytosol] -> P-Cresol Sulfate [extracellular]
   Evidence: PMID 21343587

3879. Uptake of P-Cresol Sulfate
   P-Cresol Sulfate [extracellular] -> P-Cresol Sulfate [cytosol]
   Evidence: PMID 21343587

3880. 3-Hydroxycinnamic Acid Uptake
   3-Hydroxycinnamic Acid [extracellular] -> 3-Hydroxycinnamic Acid [cytosol]
   Evidence: PMID 12904817

3881. 3-Hydroxycinanmic Acid Secretion
   3-Hydroxycinnamic Acid [cytosol] -> 3-Hydroxycinnamic Acid [extracellular]
   Evidence: PMID 12904817

3882. 3-Hydroxyphenylpropionic Acid Uptake
   3-Hydroxyphenylpropionic Acid (3-Hppa) [extracellular] -> 3-Hydroxyphenylpropionic Acid (3-Hppa) [cytosol]
   Evidence: PMID 12904817, 12663291

3883. 3-Hydroxyphenylpropionic Acid Secretion
   3-Hydroxyphenylpropionic Acid (3-Hppa) [cytosol] -> 3-Hydroxyphenylpropionic Acid (3-Hppa) [extracellular]
   Evidence: PMID 12904817, 12663291

3884. Transport of L-Normetanephrine
   normetanephrine [extracellular] <-> normetanephrine [cytosol]
   Evidence: PMID 24870542

3885. L-Normetanephrine Seceretion via Secretory Vesicle (ATP Driven)
   2 ATP [cytosol] + 2 H2O [cytosol] + 3 normetanephrine [cytosol] -> 2 ADP [cytosol] + 2 H+ [cytosol] + 2 Pi [cytosol] + 3 normetanephrine [extracellular]
   Evidence: PMID 21749716

3886. N-Acetylneuraminate Proton Symport, EC 3.1.4.12
   H+ [extracellular] + N-acetylneuraminate [extracellular] -> H+ [cytosol] + N-acetylneuraminate [cytosol]
   Evidence: PMID 21749716

3887. N-Acetylneuraminate Export
   N-acetylneuraminate [cytosol] -> N-acetylneuraminate [extracellular]
   Evidence: PMID 25901891

3888. Transport of 1-Phosphatidyl-1D-Myo-Inositol
   PI pool [cytosol] -> PI pool [extracellular]
   Evidence: PMID 8145081

3889. Transport of 1-Phosphatidyl-1D-Myo-Inositol, Vescicular, EC 3.6.3.44, 3.6.3.1
   PI pool [extracellular] -> PI pool [cytosol]
   Evidence: PMID 10856719

3890. Transport of 1-Palmitoylglycerophosphoinositol
   1-Palmitoylglycerophosphoinositol [cytosol] -> 1-Palmitoylglycerophosphoinositol [extracellular]
   Evidence: PMID 8145081

3891. Transport of 1-Palmitoylglycerophosphoinositol, Vescicular
   1-Palmitoylglycerophosphoinositol [extracellular] -> 1-Palmitoylglycerophosphoinositol [cytosol]
   Evidence: PMID 10856719

3892. Transport of 1-Arachidonoylglycerophosphoinositol
   1-Arachidonoylglycerophosphoinositol [cytosol] -> 1-Arachidonoylglycerophosphoinositol [extracellular]
   Evidence: PMID 8145081

3893. Transport of 1-Arachidonoylglycerophosphoinositol, Vescicular
   1-Arachidonoylglycerophosphoinositol [extracellular] -> 1-Arachidonoylglycerophosphoinositol [cytosol]
   Evidence: PMID 10856719

3894. Transport of 1-Stearoylglycerophosphoinositol
   1-Stearoylglycerophosphoinositol [cytosol] -> 1-Stearoylglycerophosphoinositol [extracellular]
   Evidence: PMID 8145081

3895. Transport of 1-Stearoylglycerophosphoinositol, Vescicular
   1-Stearoylglycerophosphoinositol [extracellular] -> 1-Stearoylglycerophosphoinositol [cytosol]
   Evidence: PMID 10856719

3896. Transport of 1-Docosahexenoylglycerophosphocholine (Delta 4, 7, 10, 13, 16, 19), Sn1-Lpc (22:6), EC 3.6.3.44, 3.6.3.1
   ATP [cytosol] + H2O [cytosol] + 1-Docosahexenoylglycerophosphocholine (Delta 4, 7, 10, 13, 16, 19), Sn1-Lpc (22:6) [cytosol] -> ADP [cytosol] + H+ [cytosol] + Pi [cytosol] + 1-Docosahexenoylglycerophosphocholine (Delta 4, 7, 10, 13, 16, 19), Sn1-Lpc (22:6) [extracellular]
   Genes: 57ABCA14 or ATP8B2 or ATP8B1 or ABCA1
   Evidence: PMID 9070263, 11355874, 25947375

3897. Transport of 1-Docosahexenoylglycerophosphocholine (Delta 4, 7, 10, 13, 16, 19), Sn1-Lpc (22:6), Vescicular, EC 3.6.3.44, 3.6.3.1
   1-Docosahexenoylglycerophosphocholine (Delta 4, 7, 10, 13, 16, 19), Sn1-Lpc (22:6) [extracellular] -> 1-Docosahexenoylglycerophosphocholine (Delta 4, 7, 10, 13, 16, 19), Sn1-Lpc (22:6) [cytosol]
   Evidence: PMID 10856719

3898. Transport of 2-Linoleoylglycerophosphocholine, EC 3.6.3.44, 3.6.3.1
   ATP [cytosol] + H2O [cytosol] + 2-Linoleoylglycerophosphocholine [cytosol] -> ADP [cytosol] + H+ [cytosol] + Pi [cytosol] + 2-Linoleoylglycerophosphocholine [extracellular]
   Genes: 57ABCA14 or ATP8B2 or ATP8B1 or ABCA1
   Evidence: PMID 9070263, 11355874, 25947375

3899. Transport of 2-Linoleoylglycerophosphocholine, Vescicular
   2-Linoleoylglycerophosphocholine [extracellular] -> 2-Linoleoylglycerophosphocholine [cytosol]
   Evidence: PMID 10856719

3900. Transport of 2-Oleoylglycerophosphocholine, EC 3.6.3.44, 3.6.3.1
   ATP [cytosol] + H2O [cytosol] + 2-Oleoylglycerophosphocholine [cytosol] -> ADP [cytosol] + H+ [cytosol] + Pi [cytosol] + 2-Oleoylglycerophosphocholine [extracellular]
   Genes: 57ABCA14 or ATP8B2 or ATP8B1 or ABCA1
   Evidence: PMID 9070263, 11355874, 25947375

3901. Transport of 2-Oleoylglycerophosphocholine, Vescicular
   2-Oleoylglycerophosphocholine [extracellular] -> 2-Oleoylglycerophosphocholine [cytosol]
   Evidence: PMID 10856719

3902. Transport of 2-Stearoylglycerophosphocholine, EC 3.6.3.44, 3.6.3.1
   ATP [cytosol] + H2O [cytosol] + 2-Stearoylglycerophosphocholine [cytosol] -> ADP [cytosol] + H+ [cytosol] + Pi [cytosol] + 2-Stearoylglycerophosphocholine [extracellular]
   Genes: 57ABCA14 or ATP8B2 or ATP8B1 or ABCA1
   Evidence: PMID 9070263, 11355874, 25947375

3903. Transport of 2-Stearoylglycerophosphocholine, Vescicular
   2-Stearoylglycerophosphocholine [extracellular] -> 2-Stearoylglycerophosphocholine [cytosol]
   Evidence: PMID 10856719

3904. Transport of 1-Arachidonoyl-Glycero-3-Phosphocholine, EC 3.6.3.44, 3.6.3.1
   ATP [cytosol] + H2O [cytosol] + 1-Arachidonoyl-Glycero-3-Phosphocholine [cytosol] -> ADP [cytosol] + H+ [cytosol] + Pi [cytosol] + 1-Arachidonoyl-Glycero-3-Phosphocholine [extracellular]
   Genes: 57ABCA14 or ATP8B2 or ATP8B1 or ABCA1
   Evidence: PMID 9070263, 11355874, 25947375

3905. Transport of 1-Arachidonoyl-Glycero-3-Phosphocholine, Vescicular
   1-Arachidonoyl-Glycero-3-Phosphocholine [extracellular] -> 1-Arachidonoyl-Glycero-3-Phosphocholine [cytosol]
   Evidence: PMID 10856719

3906. Transport of 1-Docosahexaenoylglycerophosphocholine, EC 3.6.3.44, 3.6.3.1
   ATP [cytosol] + H2O [cytosol] + 1-Docosahexaenoylglycerophosphocholine [cytosol] -> ADP [cytosol] + H+ [cytosol] + Pi [cytosol] + 1-Docosahexaenoylglycerophosphocholine [extracellular]
   Genes: 57ABCA14 or ATP8B2 or ATP8B1 or ABCA1
   Evidence: PMID 9070263, 11355874, 25947375

3907. Transport of 1-Docosahexaenoylglycerophosphocholine, Vescicular
   1-Docosahexaenoylglycerophosphocholine [extracellular] -> 1-Docosahexaenoylglycerophosphocholine [cytosol]
   Evidence: PMID 10856719

3908. Transport of 1-Eicosadienoylglycerophosphocholine (Delta 11, 14), EC 3.6.3.44, 3.6.3.1
   ATP [cytosol] + H2O [cytosol] + 1-Eicosadienoylglycerophosphocholine (Delta 11,14) [cytosol] -> ADP [cytosol] + H+ [cytosol] + Pi [cytosol] + 1-Eicosadienoylglycerophosphocholine (Delta 11,14) [extracellular]
   Genes: 57ABCA14 or ATP8B2 or ATP8B1 or ABCA1
   Evidence: PMID 9070263, 11355874, 25947375

3909. Transport of 1-Eicosadienoylglycerophosphocholine (Delta 11, 14), Vescicular
   1-Eicosadienoylglycerophosphocholine (Delta 11,14) [extracellular] -> 1-Eicosadienoylglycerophosphocholine (Delta 11,14) [cytosol]
   Evidence: PMID 10856719

3910. Transport of 1-Eicosatrienoylglycerophosphocholine (Delta 11, 14, 17), EC 3.6.3.44, 3.6.3.1
   ATP [cytosol] + H2O [cytosol] + 1-Eicosatrienoylglycerophosphocholine (Delta 11, 14, 17) [cytosol] -> ADP [cytosol] + H+ [cytosol] + Pi [cytosol] + 1-Eicosatrienoylglycerophosphocholine (Delta 11, 14, 17) [extracellular]
   Genes: 57ABCA14 or ATP8B2 or ATP8B1 or ABCA1
   Evidence: PMID 9070263, 11355874, 25947375

3911. Transport of 1-Eicosatrienoylglycerophosphocholine (Delta 11, 14, 17), Vescicular
   1-Eicosatrienoylglycerophosphocholine (Delta 11, 14, 17) [extracellular] -> 1-Eicosatrienoylglycerophosphocholine (Delta 11, 14, 17) [cytosol]
   Evidence: PMID 10856719

3912. Transport of 1-Heptadecanoylglycerophosphocholine, EC 3.6.3.44, 3.6.3.1
   ATP [cytosol] + H2O [cytosol] + 1-Heptadecanoylglycerophosphocholine [cytosol] -> ADP [cytosol] + H+ [cytosol] + Pi [cytosol] + 1-Heptadecanoylglycerophosphocholine [extracellular]
   Genes: 57ABCA14 or ATP8B2 or ATP8B1 or ABCA1
   Evidence: PMID 9070263, 11355874, 25947375

3913. Transport of 1-Heptadecanoylglycerophosphocholine, Vescicular
   1-Heptadecanoylglycerophosphocholine [extracellular] -> 1-Heptadecanoylglycerophosphocholine [cytosol]
   Evidence: PMID 10856719

3914. Transport of 1-Linoleoylglycerophosphocholine (Delta 9, 12), EC 3.6.3.44, 3.6.3.1
   ATP [cytosol] + H2O [cytosol] + 1-Linoleoylglycerophosphocholine (Delta 9,12) [cytosol] -> ADP [cytosol] + H+ [cytosol] + Pi [cytosol] + 1-Linoleoylglycerophosphocholine (Delta 9,12) [extracellular]
   Genes: 57ABCA14 or ATP8B2 or ATP8B1 or ABCA1
   Evidence: PMID 9070263, 11355874, 25947375

3915. Transport of 1-Linoleoylglycerophosphocholine (Delta 9, 12), Vescicular, EC 3.6.3.44, 3.6.3.1
   1-Linoleoylglycerophosphocholine (Delta 9,12) [extracellular] -> 1-Linoleoylglycerophosphocholine (Delta 9,12) [cytosol]
   Evidence: PMID 10856719

3916. Transport of 1-Myristoylglycerophosphocholine, EC 3.6.3.44, 3.6.3.1
   ATP [cytosol] + H2O [cytosol] + 1-Myristoylglycerophosphocholine [cytosol] -> ADP [cytosol] + H+ [cytosol] + Pi [cytosol] + 1-Myristoylglycerophosphocholine [extracellular]
   Genes: 57ABCA14 or ATP8B2 or ATP8B1 or ABCA1
   Evidence: PMID 9070263, 11355874, 25947375

3917. Transport of 1-Myristoylglycerophosphocholine, Vescicular
   1-Myristoylglycerophosphocholine [extracellular] -> 1-Myristoylglycerophosphocholine [cytosol]
   Evidence: PMID 10856719

3918. Transport of 1-Pentadecanoylglycerophosphocholine, Sn1-Lpc (15:0), EC 3.6.3.44, 3.6.3.1
   ATP [cytosol] + H2O [cytosol] + 1-Pentadecanoylglycerophosphocholine, Sn1-Lpc (15:0) [cytosol] -> ADP [cytosol] + H+ [cytosol] + Pi [cytosol] + 1-Pentadecanoylglycerophosphocholine, Sn1-Lpc (15:0) [extracellular]
   Genes: 57ABCA14 or ATP8B2 or ATP8B1 or ABCA1
   Evidence: PMID 9070263, 11355874, 25947375